1206745.3 (emmamglass/PATHGENN), a genome-scale metabolic model of Helicobacter cinaedi CCUG 18818 = ATCC BAA-847: subsystems with one or two reactions
The model file names no subsystems; reactions are grouped by the subsystem or pathway that their identifiers have in BiGG, VMH, KEGG or MetaCyc, so a group may be only a fragment of its pathway.
Identifiers like hcp:HCN_1685 are KEGG genes, often of other species, which seem to stand in for this genome's matching genes.

Aminoacyl-tRNA biosynthesis
1. Glu-Trna(Gln):L-Glutamine Amido-Ligase(Adp-Forming) (rxn10534_c), EC 6.3.5.7
   L-Glutamine + Glu-tRNA(Gln) + H2O + ATP <-> L-Glutamate + Gln-tRNA(Gln) + ADP + Phosphate + H+  (cytosol)
   Genes: hcp:HCN_1685 or hcp:HCN_0164 or hcp:HCN_1989 or hcb:HCBAA847_1920
2. Asp-tRNA(Asn):L-glutamine amido-ligase (ADP-forming) (rxn11595_c), EC 6.3.5.6
   Asn-tRNA(Asn) + ADP + Phosphate + L-Glutamate + 2 H+ <-> Asp-tRNA(Asn) + H2O + ATP + L-Glutamine  (cytosol)
   Genes: hcp:HCN_1685 or hcp:HCN_0164 or hcp:HCN_1989 or hcb:HCBAA847_1920

Tyrosine metabolism
1. 3-Fumarylpyruvate Fumarylhydrolase (rxn00801_c), EC 3.7.1.-, 3.7.1.20, 3.7.1.5
   3-Fumarylpyruvate + H2O -> Pyruvate + H+ + Fumarate  (cytosol)
   Genes: grc:GI584_22130
2. 3,4-Dihydroxyphenylglycolaldehyde Reductase (rxn38318_c), EC 1.1.1.1
   3,4-Dihydroxymandelaldehyde + NADH + H+ <-> 3,4-Dihydroxyphenylethyleneglycol + NAD  (cytosol)
   Genes: xyl:ET495_11770 or afc:AFAEC_0067

molybdenum cofactor biosynthesis
1. ATP:molybdopterin adenylyltransferase (rxn16574_c), EC 2.7.7.75
   Molybdopterin + ATP <-> 5'-O-{[({[(5aR,8R,9aR)-2-amino-4-oxo-6-sulfanyl-7-sulfido-3,5,5a,8,9a,10-hexahydro-4H-pyrano[3,2-g]pteridin-8-yl]methoxy}phosphinato)oxy]phosphinato}adenosine + PPi  (cytosol)
   Genes: hcp:HCN_0828
2. Adenylyl-Molybdopterin:Molybdate Molybdate Transferase (Amp-Forming) (rxn16583_c), EC 2.10.1.1
   Molybdate + 5'-O-{[({[(5aR,8R,9aR)-2-amino-4-oxo-6-sulfanyl-7-sulfido-3,5,5a,8,9a,10-hexahydro-4H-pyrano[3,2-g]pteridin-8-yl]methoxy}phosphinato)oxy]phosphinato}adenosine + H+ <-> Mo-molybdopterin + H2O + AMP  (cytosol)
   Genes: hcb:HCBAA847_1890 or iva:Isova_2221 or saz:Sama_0120 or hcb:HCBAA847_1148 or aai:AARI_04680

Ascorbate and aldarate metabolism
1. L-ascorbate 6-phosphate lactonase (rxn07492_c), EC 3.1.1.-
   L-Ascorbate 6-phosphate + H2O <-> 3-keto-L-gulonate-6-phosphate  (cytosol)
   Genes: plen:EIM92_01785

Styrene degradation
1. Acrylamidase (rxn38278_c), EC 3.5.1.4
   Acrylamide + H2O -> Acrylate + NH3  (cytosol)
   Genes: lagg:B0E33_10030

Tryptophan metabolism
1. Indole Acetamide Hydrolase (rxn38702_c), EC 3.5.1.4
   Indole-3-acetamide + H2O -> Indoleacetate + NH3  (cytosol)
   Genes: lagg:B0E33_10030 or cad:Curi_c17470 or nis:NIS_1842 or cfp:CR44_08755
2. Hydorogen-peroxide:hydrogen-peroxide oxidoreductase (rxn11962_c), EC 1.11.1.21, 1.11.1.6
   2 3-Hydroxyanthranilate + 4 O2 -> 2 O2- + Cinnavalininate + 2 H2O2 + 2 H+  (cytosol)
   Genes: hcp:HCN_0210 or hcb:HCBAA847_0874 or rsa:RSal33209_0845

Taurine and hypotaurine metabolism
1. Acetate Kinase (Ec:2.7.2.1) (rxn34299_c), EC 2.7.2.15
   Acetate + ATP <-> Acetylphosphate + ADP  (cytosol)
   Genes: hcp:HCN_1895
2. Acetyl-Coa:Phosphate Acetyltransferase (rxn34298_c), EC 2.3.1.8
   Phosphate + Acetyl-CoA <-> CoA + Acetylphosphate  (cytosol)
   Genes: hcp:HCN_1896

Sphingolipid metabolism
1. Sulfatide sulfohydrolase (rxn06798_c), EC 3.1.6.1, 3.1.6.8
   Sulfatide + H2O <-> Sulfate + Cerebroside + H+  (cytosol)
   Genes: vir:X953_15095

Steroid hormone biosynthesis
1. Estrone 3-sulfate sulfohydrolase (rxn02798_c), EC 3.1.6.1, 3.1.6.2
   Estrone 3-sulfate + H2O -> Estrone + Sulfate + H+  (cytosol)
   Genes: vir:X953_15095

Biosynthesis of ansamycins
1. 1-deoxy-1-imino-D-erythrose 4-phosphate synthase (rxn38499_c), EC 2.2.1.1
   Aminofructose 6-phosphate + ribose-5-phosphate <-> Iminoerythrose 4-phosphate + Sedoheptulose7-phosphate  (cytosol)
   Genes: hcb:HCBAA847_1167 or hcb:HCBAA847_0017 or hcb:HCBAA847_1233 or hcp:HCN_0757 or hcb:HCBAA847_0018 or hcb:HCBAA847_1234

Carbon fixation in photosynthetic organisms
1. Transketolase, Putative (rxn31366_c), EC 2.2.1.1
   D-fructose-6-phosphate + Glyceraldehyde3-phosphate <-> D-Erythrose4-phosphate + D-Xylulose5-phosphate  (cytosol)
   Genes: hcb:HCBAA847_1167 or hcb:HCBAA847_0017 or hcb:HCBAA847_1233 or hcp:HCN_0757 or hcb:HCBAA847_0018 or hcb:HCBAA847_1234
2. Sedoheptulose 1,7-Bisphosphate D-Glyceraldehyde-3-Phosphate-Lyase (rxn31868_c), EC 4.1.2.-, 4.1.2.13
   Glycerone-phosphate + D-Erythrose4-phosphate <-> Sedoheptulose 1,7-bisphosphate  (cytosol)
   Genes: hcb:HCBAA847_0736

dTDP-3-acetamido-alpha-D-fucose biosynthesis
1. acetyl-CoA:dTDP-3-amino-3,6-dideoxy-alpha-D-galactopyranose 3-N-acetyltransferase (rxn16713_c), EC 2.3.1.197
   dTDP-3-amino-3,6-dideoxy-alpha-D-galactopyranose + Acetyl-CoA -> dTDP-3-N-acetyl-alpha-D-fucosamine + CoA + H+  (cytosol)
   Genes: ag:AAS55721
2. Dtdp-3-Amino-3,6-Dideoxy-Alpha-D-Galactopyranose:2-Oxoglutarate Aminotransferase (rxn16665_c), EC 2.6.1.90
   2-Oxoglutarate + dTDP-3-amino-3,6-dideoxy-alpha-D-galactopyranose <-> TDP-3-keto-6-deoxy--alphaD-galactose + L-Glutamate  (cytosol)
   Genes: ag:AAS55722

Polyketide sugar unit biosynthesis
1. Dtdp-3-Amino-3,4,6-Trideoxy-D-Glucose:2-Oxoglutarate Aminotransferase (rxn04288_c), EC 2.6.1.-
   dTDP-3-oxo-4,6-dideoxy-D-glucose + L-Glutamate <-> dTDP-3-amino-3,4,6-trideoxy-D-glucose + 2-Oxoglutarate  (cytosol)
   Genes: acti:UA75_17820
2. S-Adenosyl-L-Methionine:Dtdp-3-Amino-3,4,6-Trideoxy-Alpha-D-Glucopyranose 3-N,N-Dimethyltransferase (rxn03814_c), EC 2.1.1.234
   dTDP-3-amino-3,4,6-trideoxy-alpha-D-glucose + 2 S-Adenosyl-L-methionine -> dTDP-alpha-D-desosamine + 2 S-Adenosyl-homocysteine + 2 H+  (cytosol)
   Genes: ag:AAC68678

Metabolism of xenobiotics by cytochrome P450
1. Trichloroethanol:NAD+ oxidoreductase (rxn32682_c), EC 1.1.1.1
   Chloral hydrate + NADH + H+ <-> Trichloroethanol + H2O + NAD  (cytosol)
   Genes: xyl:ET495_11770 or afc:AFAEC_0067

Chloroalkane and chloroalkene degradation
1. cis-3-Chloro-2-propene-1-ol:NAD+ oxidoreductase (rxn14089_c), EC 1.1.1.1
   cis-3-Chloro-2-propene-1-ol + NAD <-> cis-3-Chloroallyl aldehyde + NADH + H+  (cytosol)
   Genes: xyl:ET495_11770 or afc:AFAEC_0067
2. Reduced Ferredoxin:Acetylene Oxidoreductase (Atp-Hydrolysing) (rxn06926_c), EC 1.18.6.1
   Ethyne + H2O + ATP + H+ + Reducedferredoxin <-> Ethylene + ADP + Phosphate + Oxidizedferredoxin  (cytosol)
   Genes: geo:Geob_2455 or rhm:B5V46_06785 or fpla:A4U99_06700

Naphthalene degradation
1. Alcohol:Nad+ Oxidoreductase (rxn31891_c), EC 1.1.1.1
   (2-Naphthyl)methanol + NAD <-> 2-Naphthaldehyde + NADH + H+  (cytosol)
   Genes: xyl:ET495_11770 or afc:AFAEC_0067
2. 1-Hydroxymethylnaphthalene:Nad+ Oxidoreductase (rxn04726_c), EC 1.1.1.1
   1-Naphthalenemethanol + NAD <-> 1-Naphthaldehyde + NADH + H+  (cytosol)
   Genes: xyl:ET495_11770 or afc:AFAEC_0067

Fatty Acid Degradation
1. primary_alcohol:NAD+ oxidoreductase (rxn05871_c), EC 1.1.1.1, 1.1.1.71
   1-Alcohol + NAD <-> RCHO + NADH + H+  (cytosol)
   Genes: xyl:ET495_11770 or afc:AFAEC_0067

Retinol metabolism
1. Retinol Dehydrogenase (rxn32074_c), EC 1.1.1.1, 1.1.1.105
   Retinol + NAD <-> Retinal + NADH + H+  (cytosol)
   Genes: xyl:ET495_11770 or afc:AFAEC_0067

N-Glycan biosynthesis
1. GDPmannose:dolichyl-phosphate O-beta-D-mannosyltransferase (rxn05918_c), EC 2.4.1.83
   Dolichyl phosphate + H+ + GDP-mannose <-> Dolichyl phosphate D-mannose + GDP  (cytosol)
   Genes: dalk:DSCA_11400 or psez:HME7025_00128 or nph:NP_4658A or mag:amb1082
2. Dolichyl-phosphate beta-glucosyltransferase (rxn31867_c), EC 2.4.1.117
   UDP-glucose + H+ + Dolichyl phosphate <-> Dolichyl beta-D-glucosyl phosphate + UDP  (cytosol)
   Genes: bbgw:UT28_C0001G0359

Biosynthesis of unsaturated fatty acids
1. rxn07573 (rxn07573_c), EC 1.1.1.-
   3-Oxostearoyl-CoA + NADPH + H+ <-> 3-Hydroxystearoyl-CoA + NADP  (cytosol)
   Genes: anm:GFC28_1267 or pswu:SY83_07680 or hcb:HCBAA847_1231 or cux:CUP3940_0189 or keb:GXN75_11685 or hcb:HCBAA847_0016 or hcp:HCN_0435 or vaf:D1115_14235 or pmx:PERMA_1399 or hcb:HCBAA847_1221 or hcp:HCN_1136

Galactose metabolism
1. 4-epimerase (rxn38829_c), EC 5.1.3.2
   UDP-glucose <-> UDP-galactose  (cytosol)
   Genes: hcb:HCBAA847_0313 or hcp:HCN_0308 or hcp:HCN_1556 or acib:ACBT_0331 or nmz:NMBNZ0533_0083
2. UDP-D-galactopyranose furanomutase (rxn00358_c), EC 5.4.99.9
   UDP-galactose <-> UDP-D-galacto-1,4-furanose  (cytosol)
   Genes: hcb:HCBAA847_0661

Phosphonate and phosphinate metabolism
1. Phosphoenolpyruvate 2,3-phosphonomutase (rxn00462_c), EC 5.4.2.9
   3-Phosphonopyruvate -> Phosphoenolpyruvate + H+  (cytosol)
   Genes: zpl:ZBT109_1640 or ssm:Spirs_4230
2. 3-phosphonopyruvate carboxy-lyase (rxn02845_c), EC 4.1.1.82
   H+ + 3-Phosphonopyruvate -> Phosphonoacetaldehyde + CO2  (cytosol)
   Genes: hcp:HCN_1059 or hcb:HCBAA847_0916

enterobacterial common antigen biosynthesis
1. Udp-N-Acetyl-D-Glucosamine:Undecaprenyl-Phosphate N-Acetyl-D-Glucosamine Phosphotransferase (rxn08040_c), EC 2.7.8.33
   Undecaprenylphosphate + UDP-N-acetylglucosamine <-> UMP + Undecaprenyl diphospho N-acetyl-glucosamine  (cytosol)
   Genes: hpu:HPCU_08090 or hpl:HPB8_1638

Kdo transfer to lipid IVA III (Chlamydia)
1. Cmp-3-Deoxy-D-Manno-Oct-2-Ulosonate:(Kdo)2-Lipid Iva 3-Deoxy-D-Manno-Oct-2-Ulosonate Transferase [(2->8) Glycosidic Bond-Forming] (rxn16607_c), EC 2.4.99.14
   CMP-KDO + kdo2-lipid iva <-> Kdo3-lipid IVA + CMP + H+  (cytosol)
   Genes: hcp:HCN_0267 or hhl:Halha_2401 or hor:Hore_18890 or ssam:E3D00_08840

superpathway of seleno-compound metabolism
1. O3-Acetyl-L-serine acetate-lyase (adding hydrogen sulfide) (rxn35480_c), EC 2.5.1.47
   O-Acetyl-L-serine + Selenide <-> Selenocysteine + Acetate  (cytosol)
   Genes: deu:DBW_0252 or hcp:HCN_0367 or hcp:HCN_1178

superpathway of (Kdo)2-lipid A biosynthesis
1. D-Arabinose-5-Phosphate Aldose-Ketose-Isomerase (rxn32044_c), EC 5.3.1.13
   D-Ribulose5-phosphate <-> D-Arabinose5-phosphate  (cytosol)
   Genes: hcb:HCBAA847_2336

mycinamicin biosynthesis
1. S-Adenosyl-L-Methionine:Mycinamicin Iii 3''-O-Methyltransferase (rxn16664_c), EC 2.1.1.237
   Mycinamicin III + S-Adenosyl-L-methionine <-> Mycinamicin IV + S-Adenosyl-homocysteine + H+  (cytosol)
   Genes: ag:BAA03670

S-methyl-5'-thioadenosine degradation III
1. S-Methyl-5'-Thioadenosine Amidohydrolase (rxn16503_c), EC 3.5.4.31
   H2O + H+ + 5-Methylthioadenosine <-> 5'-Deoxy-5'-methylthioinosine + NH3  (cytosol)
   Genes: sne:SPN23F13210

Biosynthesis of type II polyketide products
1. rxn04550 (rxn04550_c), EC 2.4.1.-
   dTDP-beta-D-mycarose + Premithramycin A2' <-> Premithramycin A3 + dTDP  (cytosol)
   Genes: ag:CAK50784

Pentose and glucuronate interconversions
1. GALU (rxn38117_c), EC 2.7.7.9
   UTP + Glucose-1-phosphate <-> PPi + UDP-glucose  (cytosol)
   Genes: hcp:HCN_0403

cyanate degradation
1. Carbonic acid hydro-lyase (rxn37640_c), EC 4.2.1.1
   H+ + H2CO3 <-> H2O + CO2  (cytosol)
   Genes: hcb:HCBAA847_1145

Limonene and pinene degradation
1. Perillyl-alcohol:NAD+ oxidoreductase (rxn02772_c), EC 1.1.1.144
   Perillyl alcohol + NAD <-> Perillaldehyde + NADH + H+  (cytosol)
   Genes: ag:AAC25032

beta-alanine biosynthesis II
1. Propionate--Coa Ligase (rxn28089_c), EC 6.2.1.1, 6.2.1.17
   ATP + CoA + Propionate -> PPi + AMP + H+ + Propionyl-CoA  (cytosol)
   Genes: hcb:HCBAA847_1787

Novobiocin biosynthesis
1. rxn04588 (rxn04588_c), EC 2.1.3.12
   Descarbamoylnovobiocin + Carbamoylphosphate <-> Novobiocin + Phosphate  (cytosol)
   Genes: ngv:CDO52_02210

Chlorocyclohexane and chlorobenzene degradation
1. Chloroacetic acid halidohydrolase (rxn03599_c), EC 3.8.1.2, 3.8.1.3
   Chloroacetic acid + H2O <-> Cl- + H+ + Glycolate  (cytosol)
   Genes: dys:G7050_01110

Benzoate degradation
1. 4-Carboxymuconolactone carboxy-lyase (rxn02483_c), EC 4.1.1.44
   4-Carboxymuconolactone + H+ -> 3-oxoadipate-enol-lactone + CO2  (cytosol)
   Genes: fad:CDH04_06500
2. 2-Hydroxy-4-oxobutane-1,2,4-tricarboxylate 2,3-hydro-lyase (rxn03089_c), EC 4.2.1.83
   4-Carboxy-4-hydroxy-2-oxoadipate <-> 4-Oxalomesaconate + H2O  (cytosol)
   Genes: pse:NH8B_3548

Carbon fixation pathways in prokaryotes
1. rxn40099_c
   CoA + CO + 5-Methyltetrahydrofolate -> Acetyl-CoA + H+ + Tetrahydrofolate  (cytosol)

oxalate degradation I
1. rxn45616_c, EC 1.2.7.10
   2 Oxidized-ferredoxins + Oxalate <-> 2 Reduced-ferredoxins + 2 CO2  (cytosol)

assimilatory sulfate reduction II
1. SULFITE-REDUCTASE-FERREDOXIN-RXN (rxn27266_c), EC 1.8.7.1
   3 H2O + H2S + 6 Oxidized-ferredoxins <-> 6 H+ + Sulfite + 6 Reduced-ferredoxins  (cytosol)

pyoverdine I biosynthesis
1. rxn42091_c
   L-2,4-Diaminobutyrate + 2 N5-formyl-N5-hydroxy-L-ornithine + 11 ATP + L-Glutamate + L-Lysine + L-Arginine + 2 L-Serine + L-Tyrosine + 2 L-Threonine <-> ferribactin + H2O + 11 PPi + 11 AMP + 22 H+  (cytosol)
2. RXN-11126 (rxn21417_c)
   2 N5-formyl-N5-hydroxy-L-ornithine + L-Glutamate + L-Lysine + L-Arginine + 2 L-Serine + L-Tyrosine + 2 L-Threonine + L-2,4-Diaminobutyrate <-> ferribactin + 12 H2O  (cytosol)

L-methionine biosynthesis IV (archaea)
1. rxn41427_c, EC 2.8.1.m
   3 H+ + H2S + L-Aspartate4-semialdehyde + 2 Reduced-ferredoxins <-> H2O + Homocysteine + 2 Oxidized-ferredoxins  (cytosol)

iron reduction and absorption
1. RXN-9458.ce (rxn25583_c)
   2 Fe2+ [extracellular] <-> 2 Fe2+ [cytosol]

L-lysine biosynthesis I
1. L-Aspartate-4-Semialdehyde Hydro-Lyase (Adding Pyruvate And Cyclizing) (rxn01644_c), EC 4.2.1.52
   Pyruvate + L-Aspartate4-semialdehyde -> Dihydrodipicolinate + 2 H2O + H+  (cytosol)

capsaicin biosynthesis
1. RXN-8926 (rxn25238_c)
   Isobutyryl-CoA + 3 H2O + H+ + 2 Malonyl-acyl-carrierprotein- <-> (E)-8-methyl-6-nonenoate + 4 O2 + CoA + 2 ACP  (cytosol)
2. rxn41088_c
   9 NADPH + 8 H+ + Isobutyryl-CoA + 2 Malonyl-acyl-carrierprotein- <-> 5 H2O + 9 NADP + CoA + 2 ACP + (E)-8-methyl-6-nonenoate  (cytosol)

nitrite-dependent anaerobic methane oxidation
1. R09996 (rxn16842_c)
   2 NO <-> O2 + N2  (cytosol)

nitrogen fixation II (flavodoxin)
1. Reduced Flavodoxin:Dinitrogen Oxidoreductase (Atp-Hydrolysing) (rxn20288_c), EC 1.19.6.1
   H2O + ATP + 7 H+ + N2 + 6 Reduced-flavodoxins <-> ADP + Phosphate + 2 NH3 + 6 Oxidized-flavodoxins  (cytosol)